A KEGG organism pathway
Organism: Dyadobacter sandarakinus (Prokaryotes > Bacteria > Bacteroidota > Dyadobacter)
Projected from a reference pathway through KEGG orthologs, so not all of it need apply to this organism.
Only part of this genome's gene assignments is listed here.

[Reaction sequence 1 (genes listed for only part of it)]
1) L-Glutamate => L-Glutamyl-tRNA(Glu). tRNA(Glu) + L-Glutamate + ATP <=> L-Glutamyl-tRNA(Glu) + Diphosphate + AMP (R05578, EC 6.1.1.17). Catalysed by glutamyl-tRNA synthetase: HWI92_16415.
2) L-Glutamyl-tRNA(Glu) => (S)-4-Amino-5-oxopentanoate. L-Glutamyl-tRNA(Glu) + NADPH + H+ <=> (S)-4-Amino-5-oxopentanoate + tRNA(Glu) + NADP+ (R04109, EC 1.2.1.70). Catalysed by glutamyl-tRNA reductase: HWI92_09305.
3) (S)-4-Amino-5-oxopentanoate => 5-Aminolevulinate. 5-Aminolevulinate <=> (S)-4-Amino-5-oxopentanoate (R02272, EC 5.4.3.8). Catalysed by glutamate-1-semialdehyde 2,1-aminomutase: hemL (HWI92_05295).
4) 5-Aminolevulinate => Porphobilinogen. 2 5-Aminolevulinate <=> Porphobilinogen + 2 H2O (R00036, EC 4.2.1.24). Catalysed by porphobilinogen synthase: hemB (HWI92_18600).
5) Porphobilinogen => Hydroxymethylbilane. 4 Porphobilinogen + H2O <=> Hydroxymethylbilane + 4 Ammonia (R00084, EC 2.5.1.61). Catalysed by hydroxymethylbilane synthase: hemC (HWI92_21675).
6) Hydroxymethylbilane => Uroporphyrinogen III. Hydroxymethylbilane <=> Uroporphyrinogen III + H2O (R03165, EC 4.2.1.75). Catalysed by uroporphyrinogen-III synthase: HWI92_23180.
7) Uroporphyrinogen III => Coproporphyrinogen III. Uroporphyrinogen III <=> Coproporphyrinogen III + 4 CO2 (R03197, EC 4.1.1.37). Catalysed by uroporphyrinogen decarboxylase: hemE (HWI92_20925).
8) Coproporphyrinogen III => Protoporphyrinogen IX. Coproporphyrinogen III + Oxygen <=> Protoporphyrinogen IX + 2 CO2 + 2 H2O (R03220, EC 1.3.3.3). Catalysed by coproporphyrinogen III oxidase: hemF (HWI92_01545). Alternatively: Coproporphyrinogen III + 2 S-Adenosyl-L-methionine <=> Protoporphyrinogen IX + 2 CO2 + 2 L-Methionine + 2 5'-Deoxyadenosine (R06895, EC 1.3.98.3). Catalysed by oxygen-independent coproporphyrinogen III oxidase: hemN (HWI92_08330).
9) Protoporphyrinogen IX => Protoporphyrin. Reaction R03222 or R09489 or R12605.
10) Protoporphyrin => Heme. Protoporphyrin + Fe2+ <=> Heme + 2 H+ (R00310, EC 4.98.1.1). Catalysed by protoporphyrin/coproporphyrin ferrochelatase: hemH (HWI92_15700).

[Reaction sequence 2 (genes listed for only part of it)]
1) GTP => Formamidopyrimidine nucleoside triphosphate. GTP + H2O <=> Formamidopyrimidine nucleoside triphosphate (R00428, EC 3.5.4.16). Catalysed by GTP cyclohydrolase IA: folE (HWI92_03245).
2) Formamidopyrimidine nucleoside triphosphate => 2,5-Diaminopyrimidine nucleoside triphosphate. Formamidopyrimidine nucleoside triphosphate + H2O <=> 2,5-Diaminopyrimidine nucleoside triphosphate + Formate (R05046, EC 3.5.4.16). Catalysed by GTP cyclohydrolase IA: folE.
3) 2,5-Diaminopyrimidine nucleoside triphosphate <=> 2,5-Diamino-6-(5'-triphosphoryl-3',4'-trihydroxy-2'-oxopentyl)-amino-4-oxopyrimidine (R05048, EC 3.5.4.16). Catalysed by GTP cyclohydrolase IA: folE.
4) 2,5-Diamino-6-(5'-triphosphoryl-3',4'-trihydroxy-2'-oxopentyl)-amino-4-oxopyrimidine => 7,8-Dihydroneopterin 3'-triphosphate. 7,8-Dihydroneopterin 3'-triphosphate + H2O <=> 2,5-Diamino-6-(5'-triphosphoryl-3',4'-trihydroxy-2'-oxopentyl)-amino-4-oxopyrimidine (R04639, EC 3.5.4.16). Catalysed by GTP cyclohydrolase IA: folE.
5) 7,8-Dihydroneopterin 3'-triphosphate => Dihydroneopterin phosphate. Reaction R04638.
6) Dihydroneopterin phosphate => 7,8-Dihydroneopterin. Reaction R04621.
* Alternative to steps 5-6: 7,8-Dihydroneopterin 3'-triphosphate => 7,8-Dihydroneopterin. 7,8-Dihydroneopterin 3'-triphosphate + 3 H2O <=> 7,8-Dihydroneopterin + 3 Orthophosphate (R04620, EC 3.1.3.1). Catalysed by alkaline phosphatase: HWI92_02530, HWI92_07370.
7) 7,8-Dihydroneopterin => 6-(Hydroxymethyl)-7,8-dihydropterin. 7,8-Dihydroneopterin <=> Glycolaldehyde + 6-(Hydroxymethyl)-7,8-dihydropterin (R03504, EC 4.1.2.25). Catalysed by 7,8-dihydroneopterin aldolase/epimerase/oxygenase: folB (HWI92_23290).
8) 6-(Hydroxymethyl)-7,8-dihydropterin => 6-Hydroxymethyl-7,8-dihydropterin diphosphate. ATP + 6-(Hydroxymethyl)-7,8-dihydropterin <=> AMP + 6-Hydroxymethyl-7,8-dihydropterin diphosphate (R03503, EC 2.7.6.3). Catalysed by 2-amino-4-hydroxy-6-hydroxymethyldihydropteridine diphosphokinase: folK (HWI92_19840).
9) From the product of step 7: 6-(Hydroxymethyl)-7,8-dihydropterin => Dihydropteroate. 6-(Hydroxymethyl)-7,8-dihydropterin + 4-Aminobenzoate <=> Dihydropteroate + H2O (R03066, EC 2.5.1.15). Catalysed by dihydropteroate synthase: folP (HWI92_01130).
10) From the product of step 8: 6-Hydroxymethyl-7,8-dihydropterin diphosphate => Dihydropteroate. 6-Hydroxymethyl-7,8-dihydropterin diphosphate + 4-Aminobenzoate <=> Diphosphate + Dihydropteroate (R03067, EC 2.5.1.15). Catalysed by dihydropteroate synthase: folP.
11) Dihydropteroate => Dihydrofolate. ATP + Dihydropteroate + L-Glutamate <=> ADP + Orthophosphate + Dihydrofolate (R02237, EC 6.3.2.12, 6.3.2.17). Catalysed by dihydrofolate synthase / folylpolyglutamate synthase: HWI92_05765.
12) Dihydrofolate <=> Tetrahydrofolate. Tetrahydrofolate + NAD+ <=> Dihydrofolate + NADH + H+ (R00936, EC 1.5.1.3). Catalysed by dihydrofolate reductase: HWI92_13810, HWI92_16565. Alternatively: Tetrahydrofolate + NADP+ <=> Dihydrofolate + NADPH + H+ (R00939, EC 1.5.1.3). Catalysed by dihydrofolate reductase: HWI92_13810, HWI92_16565.

[Reaction sequence 3]
1) UMP <=> UDP. ATP + UMP <=> ADP + UDP (R00158, EC 2.7.4.22). Catalysed by uridylate kinase: HWI92_14205.
2) UDP <=> UTP. ATP + UDP <=> ADP + UTP (R00156, EC 2.7.4.6). Catalysed by nucleoside-diphosphate kinase: HWI92_15865.
3) UTP => CTP. ATP + UTP + Ammonia <=> ADP + Orthophosphate + CTP (R00571, EC 6.3.4.2). Catalysed by CTP synthase: HWI92_05280. Alternatively: ATP + UTP + L-Glutamine + H2O <=> ADP + Orthophosphate + CTP + L-Glutamate (R00573, EC 6.3.4.2). Catalysed by CTP synthase: HWI92_05280.
4) CTP <=> CDP. ATP + CDP <=> ADP + CTP (R00570, EC 2.7.4.6). Catalysed by nucleoside-diphosphate kinase: HWI92_15865.

[Reaction sequence 4]
1) L-Aspartate => Iminoaspartate. L-Aspartate + Oxygen <=> Iminoaspartate + Hydrogen peroxide (R00481, EC 1.4.3.16). Catalysed by L-aspartate oxidase: nadB (HWI92_22760).
2) Iminoaspartate => Quinolinate. Quinolinate + 2 H2O + Orthophosphate <=> Iminoaspartate + Glycerone phosphate (R04292, EC 2.5.1.72). Catalysed by quinolinate synthase: nadA (HWI92_22755).
3) Quinolinate => Nicotinate D-ribonucleotide. Nicotinate D-ribonucleotide + Diphosphate + CO2 <=> Quinolinate + 5-Phospho-alpha-D-ribose 1-diphosphate (R03348, EC 2.4.2.19). Catalysed by nicotinate-nucleotide pyrophosphorylase (carboxylating): nadC (HWI92_18425).
4) Nicotinate D-ribonucleotide => Deamino-NAD+. ATP + Nicotinate D-ribonucleotide <=> Diphosphate + Deamino-NAD+ (R03005, EC 2.7.7.18). Catalysed by nicotinate-nucleotide adenylyltransferase: HWI92_19270.
5) Deamino-NAD+ => NAD+. ATP + Deamino-NAD+ + L-Glutamine + H2O <=> AMP + Diphosphate + NAD+ + L-Glutamate (R00257, EC 6.3.5.1). Catalysed by NAD+ synthase (glutamine-hydrolysing): nadE (HWI92_23480).

[Reaction sequence 5]
1) Pantothenate => D-4'-Phosphopantothenate. ATP + Pantothenate <=> ADP + D-4'-Phosphopantothenate (R03018, EC 2.7.1.33). Catalysed by type III pantothenate kinase: HWI92_11980, HWI92_17245.
2) D-4'-Phosphopantothenate => (R)-4'-Phosphopantothenoyl-L-cysteine. CTP + D-4'-Phosphopantothenate + L-Cysteine <=> CMP + Diphosphate + (R)-4'-Phosphopantothenoyl-L-cysteine (R04231, EC 6.3.2.5). Catalysed by phosphopantothenoylcysteine decarboxylase / phosphopantothenate---cysteine ligase: coaBC (HWI92_11935).
3) (R)-4'-Phosphopantothenoyl-L-cysteine => Pantetheine 4'-phosphate. (R)-4'-Phosphopantothenoyl-L-cysteine <=> Pantetheine 4'-phosphate + CO2 (R03269, EC 4.1.1.36). Catalysed by phosphopantothenoylcysteine decarboxylase / phosphopantothenate---cysteine ligase: coaBC.
4) Pantetheine 4'-phosphate => Dephospho-CoA. ATP + Pantetheine 4'-phosphate <=> Diphosphate + Dephospho-CoA (R03035, EC 2.7.7.3). Catalysed by pantetheine-phosphate adenylyltransferase: coaD (HWI92_01190).
5) Dephospho-CoA => CoA. ATP + Dephospho-CoA <=> ADP + CoA (R00130, EC 2.7.1.24). Catalysed by dephospho-CoA kinase: coaE (HWI92_13340).

[Reaction sequence 6]
1) IMP => N6-(1,2-Dicarboxyethyl)-AMP. GTP + IMP + L-Aspartate <=> GDP + Orthophosphate + N6-(1,2-Dicarboxyethyl)-AMP (R01135, EC 6.3.4.4). Catalysed by adenylosuccinate synthase: HWI92_05935, HWI92_22485.
2) N6-(1,2-Dicarboxyethyl)-AMP => AMP. N6-(1,2-Dicarboxyethyl)-AMP <=> Fumarate + AMP (R01083, EC 4.3.2.2). Catalysed by adenylosuccinate lyase: purB (HWI92_19710).
3) AMP => ADP. ATP + AMP <=> 2 ADP (R00127, EC 2.7.4.3). Catalysed by adenylate kinase: HWI92_17465.
4) ADP => ATP. ATP + NDP <=> ADP + Nucleoside triphosphate (R00331, EC 2.7.4.6). Catalysed by nucleoside-diphosphate kinase: HWI92_15865.

[Reaction sequence 7]
1) Octanoyl-[acp] => [Lipoyl-carrier protein E2]-N6-octanoyl-L-lysine. Octanoyl-[acp] + Lipoyl-carrier protein E2 <=> [Lipoyl-carrier protein E2]-N6-octanoyl-L-lysine + Acyl-carrier protein (R12427, EC 2.3.1.181). Catalysed by lipoyl(octanoyl) transferase: lipB (HWI92_19495).
2) [Lipoyl-carrier protein E2]-N6-octanoyl-L-lysine => Enzyme N6-(dihydrolipoyl)lysine. [Lipoyl-carrier protein E2]-N6-octanoyl-L-lysine + [Fe-S] cluster scaffold protein carrying a [4Fe-4S]2+ cluster + 2 S-Adenosyl-L-methionine + 2 Reduced [2Fe-2S] ferredoxin + 8 H+ <=> Enzyme N6-(dihydrolipoyl)lysine + [Fe-S] cluster scaffold protein + 2 Hydrogen sulfide + 4 Fe2+ + 2 L-Methionine + 2 5'-Deoxyadenosine + 2 Oxidized [2Fe-2S] ferredoxin (R12423, EC 2.8.1.8). Catalysed by lipoyl synthase: lipA (HWI92_15120).
3) From the substrate of step 1: Octanoyl-[acp] => [Glycine cleavage system H]-N6-octanoyl-L-lysine. Octanoyl-[acp] + Glycine cleavage system H <=> [Glycine cleavage system H]-N6-octanoyl-L-lysine + Acyl-carrier protein (R12428, EC 2.3.1.181). Catalysed by lipoyl(octanoyl) transferase: lipB.
4) [Glycine cleavage system H]-N6-octanoyl-L-lysine => Dihydrolipoylprotein. [Glycine cleavage system H]-N6-octanoyl-L-lysine + [Fe-S] cluster scaffold protein carrying a [4Fe-4S]2+ cluster + 2 S-Adenosyl-L-methionine + 2 Reduced [2Fe-2S] ferredoxin + 8 H+ <=> Dihydrolipoylprotein + [Fe-S] cluster scaffold protein + 2 Hydrogen sulfide + 4 Fe2+ + 2 L-Methionine + 2 5'-Deoxyadenosine + 2 Oxidized [2Fe-2S] ferredoxin (R12424, EC 2.8.1.8). Catalysed by lipoyl synthase: lipA.

[Reaction sequence 8 (genes listed for only part of it)]
1) GTP => 2,5-Diamino-6-(5-phospho-D-ribosylamino)pyrimidin-4(3H)-one. GTP + 4 H2O <=> Formate + 2,5-Diamino-6-(5-phospho-D-ribosylamino)pyrimidin-4(3H)-one + 2 Orthophosphate (R00425, EC 3.5.4.25). Catalysed by 3,4-dihydroxy 2-butanone 4-phosphate synthase / GTP cyclohydrolase II: HWI92_17860.
2) 2,5-Diamino-6-(5-phospho-D-ribosylamino)pyrimidin-4(3H)-one => 5-Amino-6-(5'-phosphoribosylamino)uracil. 2,5-Diamino-6-(5-phospho-D-ribosylamino)pyrimidin-4(3H)-one + H2O <=> 5-Amino-6-(5'-phosphoribosylamino)uracil + Ammonia (R03459, EC 3.5.4.26). Catalysed by diaminohydroxyphosphoribosylaminopyrimidine deaminase / 5-amino-6-(5-phosphoribosylamino)uracil reductase: ribD (HWI92_16150).
3) 5-Amino-6-(5'-phosphoribosylamino)uracil => 5-Amino-6-(5'-phospho-D-ribitylamino)uracil. 5-Amino-6-(5'-phospho-D-ribitylamino)uracil + NADP+ <=> 5-Amino-6-(5'-phosphoribosylamino)uracil + NADPH + H+ (R03458, EC 1.1.1.193). Catalysed by diaminohydroxyphosphoribosylaminopyrimidine deaminase / 5-amino-6-(5-phosphoribosylamino)uracil reductase: ribD.
4) 5-Amino-6-(5'-phospho-D-ribitylamino)uracil => 5-Amino-6-(1-D-ribitylamino)uracil. Reaction R07280.
5) New starting compound: D-Ribulose 5-phosphate => L-3,4-Dihydroxybutan-2-one 4-phosphate. D-Ribulose 5-phosphate <=> L-3,4-Dihydroxybutan-2-one 4-phosphate + Formate (R07281, EC 4.1.99.12). Catalysed by 3,4-dihydroxy 2-butanone 4-phosphate synthase / GTP cyclohydrolase II: HWI92_17860.
6) 5-Amino-6-(1-D-ribitylamino)uracil + L-3,4-Dihydroxybutan-2-one 4-phosphate => 6,7-Dimethyl-8-(D-ribityl)lumazine. 5-Amino-6-(1-D-ribitylamino)uracil + L-3,4-Dihydroxybutan-2-one 4-phosphate <=> 6,7-Dimethyl-8-(D-ribityl)lumazine + 2 H2O + Orthophosphate (R04457, EC 2.5.1.78). Catalysed by 6,7-dimethyl-8-ribityllumazine synthase: HWI92_18880.
7) 6,7-Dimethyl-8-(D-ribityl)lumazine => Riboflavin. 2 6,7-Dimethyl-8-(D-ribityl)lumazine <=> Riboflavin + 5-Amino-6-(1-D-ribitylamino)uracil (R00066, EC 2.5.1.9). Catalysed by riboflavin synthase: HWI92_23125.
8) Riboflavin => FMN. ATP + Riboflavin <=> ADP + FMN (R00549, EC 2.7.1.26). Catalysed by riboflavin kinase / FMN adenylyltransferase: HWI92_06150.
9) FMN => FAD. ATP + FMN <=> Diphosphate + FAD (R00161, EC 2.7.7.2). Catalysed by riboflavin kinase / FMN adenylyltransferase: HWI92_06150.

[Reaction sequence 9 (genes listed for only part of it)]
1) Chorismate <=> Isochorismate. Reaction R01717.
2) Isochorismate => 2-Succinyl-5-enolpyruvyl-6-hydroxy-3-cyclohexene-1-carboxylate. Isochorismate + 2-Oxoglutarate <=> 2-Succinyl-5-enolpyruvyl-6-hydroxy-3-cyclohexene-1-carboxylate + CO2 (R08165, EC 2.2.1.9). Catalysed by 2-succinyl-5-enolpyruvyl-6-hydroxy-3-cyclohexene-1-carboxylate synthase: menD (HWI92_05730).
3) 2-Succinyl-5-enolpyruvyl-6-hydroxy-3-cyclohexene-1-carboxylate => (1R,6R)-6-Hydroxy-2-succinylcyclohexa-2,4-diene-1-carboxylate. Reaction R08166.
4) (1R,6R)-6-Hydroxy-2-succinylcyclohexa-2,4-diene-1-carboxylate => 2-Succinylbenzoate. 2-Succinylbenzoate + H2O <=> (1R,6R)-6-Hydroxy-2-succinylcyclohexa-2,4-diene-1-carboxylate (R04031, EC 4.2.1.113). Catalysed by o-succinylbenzoate synthase: HWI92_01540.
5) 2-Succinylbenzoate => 2-Succinylbenzoyl-CoA. ATP + 2-Succinylbenzoate + CoA <=> AMP + Diphosphate + 2-Succinylbenzoyl-CoA (R04030, EC 6.2.1.26). Catalysed by o-succinylbenzoate---CoA ligase: HWI92_02815.
6) 2-Succinylbenzoyl-CoA => 1,4-Dihydroxy-2-naphthoyl-CoA. 2-Succinylbenzoyl-CoA <=> 1,4-Dihydroxy-2-naphthoyl-CoA + H2O (R07263, EC 4.1.3.36). Catalysed by naphthoate synthase: menB (HWI92_02810).
7) 1,4-Dihydroxy-2-naphthoyl-CoA => 1,4-Dihydroxy-2-naphthoate. 1,4-Dihydroxy-2-naphthoyl-CoA + H2O <=> 1,4-Dihydroxy-2-naphthoate + CoA (R07262, EC 3.1.2.28). Catalysed by 1,4-dihydroxy-2-naphthoyl-CoA hydrolase: HWI92_12355.
8) 1,4-Dihydroxy-2-naphthoate + all-trans-Polyprenyl diphosphate => Demethylmenaquinol. all-trans-Polyprenyl diphosphate + 1,4-Dihydroxy-2-naphthoate <=> Demethylmenaquinol + Diphosphate + CO2 (R10757, EC 2.5.1.74). Catalysed by 1,4-dihydroxy-2-naphthoate polyprenyltransferase: HWI92_24210.
9) Demethylmenaquinol => Menaquinol. Demethylmenaquinol + S-Adenosyl-L-methionine <=> Menaquinol + S-Adenosyl-L-homocysteine (R09736, EC 2.1.1.163). Catalysed by demethylmenaquinone methyltransferase / 2-methoxy-6-polyprenyl-1,4-benzoquinol methylase: ubiE (HWI92_18500).

[Reaction sequence 10 (genes listed for only part of it)]
1) L-Glutamyl-tRNA(Glu) => (S)-4-Amino-5-oxopentanoate. Reaction R04109 (HWI92_09305), as in step 2 of reaction sequence 1.
2) (S)-4-Amino-5-oxopentanoate => 5-Aminolevulinate. Reaction R02272 (hemL), as in step 3 of reaction sequence 1.
3) 5-Aminolevulinate => Porphobilinogen. Reaction R00036 (hemB), as in step 4 of reaction sequence 1.
4) Porphobilinogen => Hydroxymethylbilane. Reaction R00084 (hemC), as in step 5 of reaction sequence 1.
5) Hydroxymethylbilane => Uroporphyrinogen III. Reaction R03165 (HWI92_23180), as in step 6 of reaction sequence 1.
6) Uroporphyrinogen III => Precorrin 2. 2 S-Adenosyl-L-methionine + Uroporphyrinogen III <=> 2 S-Adenosyl-L-homocysteine + Precorrin 2 (R03194, EC 2.1.1.107). Catalysed by uroporphyrin-III C-methyltransferase: cobA (HWI92_06520), cobA (HWI92_24470).
7) Precorrin 2 => Sirohydrochlorin. Precorrin 2 + NAD+ <=> Sirohydrochlorin + NADH + H+ (R03947, EC 1.3.1.76). Catalysed by precorrin-2 dehydrogenase: HWI92_13985.
8) Sirohydrochlorin => Siroheme. Reaction R02864.

[Reaction sequence 11]
1) L-Glutamine => Carbamoyl phosphate. 2 ATP + L-Glutamine + HCO3- + H2O <=> 2 ADP + Orthophosphate + L-Glutamate + Carbamoyl phosphate (R00575, EC 6.3.5.5). Catalysed by carbamoyl-phosphate synthase large subunit: carB (HWI92_09255); carbamoyl-phosphate synthase small subunit: carA (HWI92_15915).
2) Carbamoyl phosphate => N-Carbamoyl-L-aspartate. Carbamoyl phosphate + L-Aspartate <=> Orthophosphate + N-Carbamoyl-L-aspartate (R01397, EC 2.1.3.2). Catalysed by aspartate carbamoyltransferase catalytic subunit: HWI92_24310.
3) N-Carbamoyl-L-aspartate => (S)-Dihydroorotate. (S)-Dihydroorotate + H2O <=> N-Carbamoyl-L-aspartate (R01993, EC 3.5.2.3). Catalysed by dihydroorotase: HWI92_09140, HWI92_09190, HWI92_12280, HWI92_15500, HWI92_19645, HWI92_21310, HWI92_21315.
4) (S)-Dihydroorotate => Orotate. (S)-Dihydroorotate + Quinone <=> Orotate + Hydroquinone (R01868, EC 1.3.5.2). Catalysed by dihydroorotate dehydrogenase: HWI92_15065.
5) Orotate + 5-Phospho-alpha-D-ribose 1-diphosphate => Orotidine 5'-phosphate. Orotidine 5'-phosphate + Diphosphate <=> Orotate + 5-Phospho-alpha-D-ribose 1-diphosphate (R01870, EC 2.4.2.10). Catalysed by orotate phosphoribosyltransferase: HWI92_01205.
6) Orotidine 5'-phosphate => UMP. Orotidine 5'-phosphate <=> UMP + CO2 (R00965, EC 4.1.1.23). Catalysed by orotidine-5'-phosphate decarboxylase: pyrF (HWI92_14010).

[Reaction sequence 12 (genes listed for only part of it)]
1) Malonyl-[acyl-carrier protein] => Malonyl-[acp] methyl ester. Reaction R09543.
2) Malonyl-[acp] methyl ester => 3-Ketoglutaryl-[acp] methyl ester. Malonyl-[acp] methyl ester + Malonyl-[acyl-carrier protein] <=> 3-Ketoglutaryl-[acp] methyl ester + CO2 + Acyl-carrier protein (R10115, EC 2.3.1.179, 2.3.1.41). Catalysed by 3-oxoacyl-[acyl-carrier-protein] synthase I: HWI92_08475, HWI92_08490, HWI92_08515, HWI92_25205; 3-oxoacyl-[acyl-carrier-protein] synthase II: fabF (HWI92_18255), fabF (HWI92_23420).
3) 3-Ketoglutaryl-[acp] methyl ester => 3-Hydroxyglutaryl-[acp] methyl ester. 3-Ketoglutaryl-[acp] methyl ester + NADPH + H+ <=> 3-Hydroxyglutaryl-[acp] methyl ester + NADP+ (R10116, EC 1.1.1.100). Catalysed by 3-oxoacyl-[acyl-carrier protein] reductase: fabG (HWI92_08520), HWI92_10840, HWI92_11035, HWI92_14475, fabG (HWI92_24600).
4) 3-Hydroxyglutaryl-[acp] methyl ester => Enoylglutaryl-[acp] methyl ester. Reaction R10117.
5) Enoylglutaryl-[acp] methyl ester => Glutaryl-[acp] methyl ester. Enoylglutaryl-[acp] methyl ester + NADPH + H+ <=> Glutaryl-[acp] methyl ester + NADP+ (R10118, EC 1.3.1.10). Catalysed by enoyl-[acyl-carrier protein] reductase I: HWI92_18615.
6) Glutaryl-[acp] methyl ester => 3-Ketopimeloyl-[acp] methyl ester. Glutaryl-[acp] methyl ester + Malonyl-[acyl-carrier protein] <=> 3-Ketopimeloyl-[acp] methyl ester + CO2 + Acyl-carrier protein (R10119, EC 2.3.1.179, 2.3.1.41). Catalysed by 3-oxoacyl-[acyl-carrier-protein] synthase I: HWI92_08475, HWI92_08490, HWI92_08515, HWI92_25205; 3-oxoacyl-[acyl-carrier-protein] synthase II: fabF.
7) 3-Ketopimeloyl-[acp] methyl ester => 3-Hydroxypimeloyl-[acp] methyl ester. 3-Ketopimeloyl-[acp] methyl ester + NADPH + H+ <=> 3-Hydroxypimeloyl-[acp] methyl ester + NADP+ (R10120, EC 1.1.1.100). Catalysed by 3-oxoacyl-[acyl-carrier protein] reductase: fabG, HWI92_10840, HWI92_11035, HWI92_14475.
8) 3-Hydroxypimeloyl-[acp] methyl ester => Enoylpimeloyl-[acp] methyl ester. Reaction R10121.
9) Enoylpimeloyl-[acp] methyl ester => Pimeloyl-[acyl-carrier protein] methyl ester. Enoylpimeloyl-[acp] methyl ester + NADPH + H+ <=> Pimeloyl-[acyl-carrier protein] methyl ester + NADP+ (R10122, EC 1.3.1.10). Catalysed by enoyl-[acyl-carrier protein] reductase I: HWI92_18615.
10) Pimeloyl-[acyl-carrier protein] methyl ester => Pimeloyl-[acyl-carrier protein]. Reaction R09725.

[Reaction sequence 13 (genes listed for only part of it)]
1) Sulfur-carrier protein => Adenylyl-[sulfur-carrier protein]. Reaction R07459.
2) Adenylyl-[sulfur-carrier protein] => Thiocarboxy-[sulfur-carrier protein]. Reaction R07461.
3) New starting compound: L-Tyrosine => Iminoglycine. L-Tyrosine + S-Adenosyl-L-methionine + Reduced acceptor <=> Iminoglycine + 4-Cresol + 5'-Deoxyadenosine + L-Methionine + Acceptor (R10246, EC 4.1.99.19). Catalysed by 2-iminoacetate synthase: thiH (HWI92_07600).
4) 1-Deoxy-D-xylulose 5-phosphate + Iminoglycine + Thiocarboxy-[sulfur-carrier protein] => 2-[(2R,5Z)-2-Carboxy-4-methylthiazol-5(2H)-ylidene]ethyl phosphate. 1-Deoxy-D-xylulose 5-phosphate + Iminoglycine + Thiocarboxy-[sulfur-carrier protein] <=> 2-[(2R,5Z)-2-Carboxy-4-methylthiazol-5(2H)-ylidene]ethyl phosphate + Sulfur-carrier protein + 2 H2O (R10247, EC 2.8.1.10). Catalysed by thiazole synthase: HWI92_07595.
5) 2-[(2R,5Z)-2-Carboxy-4-methylthiazol-5(2H)-ylidene]ethyl phosphate => 2-(2-Carboxy-4-methylthiazol-5-yl)ethyl phosphate. Reaction R09977.
6) New starting compound: Aminoimidazole ribotide => 4-Amino-2-methyl-5-(phosphooxymethyl)pyrimidine. Reaction R03472.
7) 4-Amino-2-methyl-5-(phosphooxymethyl)pyrimidine => 4-Amino-5-hydroxymethyl-2-methylpyrimidine diphosphate. ATP + 4-Amino-2-methyl-5-(phosphooxymethyl)pyrimidine <=> ADP + 4-Amino-5-hydroxymethyl-2-methylpyrimidine diphosphate (R04509, EC 2.7.4.7). Catalysed by hydroxymethylpyrimidine/phosphomethylpyrimidine kinase: thiD (HWI92_13730).
8) 4-Amino-5-hydroxymethyl-2-methylpyrimidine diphosphate + 2-(2-Carboxy-4-methylthiazol-5-yl)ethyl phosphate => Thiamin monophosphate. 4-Amino-5-hydroxymethyl-2-methylpyrimidine diphosphate + 2-(2-Carboxy-4-methylthiazol-5-yl)ethyl phosphate <=> Thiamin monophosphate + Diphosphate + CO2 (R10712, EC 2.5.1.3). Catalysed by thiamine-phosphate pyrophosphorylase: HWI92_07590, thiE (HWI92_13735).
9) Thiamin monophosphate => Thiamin diphosphate. ATP + Thiamin monophosphate <=> ADP + Thiamin diphosphate (R00617, EC 2.7.4.16). Catalysed by thiamine-monophosphate kinase: thiL (HWI92_19805).

[Reaction sequence 14 (genes listed for only part of it)]
1) D-Glucose 1-phosphate => UDP-glucose. UTP + D-Glucose 1-phosphate <=> Diphosphate + UDP-glucose (R00289, EC 2.7.7.9). Catalysed by UTP--glucose-1-phosphate uridylyltransferase: galU (HWI92_22170).
2) UDP-glucose => UDP-glucuronate. UDP-glucose + H2O + 2 NAD+ <=> UDP-glucuronate + 2 NADH + 2 H+ (R00286, EC 1.1.1.22). Catalysed by UDPglucose 6-dehydrogenase: HWI92_00365, HWI92_14220.
3) UDP-glucuronate => beta-D-Glucuronoside. Reaction R01383.
4) beta-D-Glucuronoside => D-Glucuronate. H2O + beta-D-Glucuronoside <=> D-Glucuronate + Alcohol (R01478, EC 3.2.1.31). Catalysed by beta-glucuronidase: HWI92_02020.
5) D-Glucuronate => L-Gulonate. Reaction R01481.
6) L-Gulonate => L-Gulono-1,4-lactone. L-Gulono-1,4-lactone + H2O <=> L-Gulonate (R02933, EC 3.1.1.17). Catalysed by gluconolactonase: HWI92_09085, HWI92_22835.
7) L-Gulono-1,4-lactone => Ascorbate. Reaction R03184 then R00647 or R10053.

[Reaction sequence 15 (genes listed for only part of it)]
1) L-Valine <=> 3-Methyl-2-oxobutanoic acid. L-Valine + 2-Oxoglutarate <=> 3-Methyl-2-oxobutanoic acid + L-Glutamate (R01214, EC 2.6.1.42). Catalysed by branched-chain amino acid aminotransferase: HWI92_21525.
2) 3-Methyl-2-oxobutanoic acid => 2-Dehydropantoate. 5,10-Methylenetetrahydrofolate + 3-Methyl-2-oxobutanoic acid + H2O <=> Tetrahydrofolate + 2-Dehydropantoate (R01226, EC 2.1.2.11). Catalysed by 3-methyl-2-oxobutanoate hydroxymethyltransferase: panB (HWI92_19115).
3) 2-Dehydropantoate => (R)-Pantoate. Reaction R02472.
4) New starting compound: L-Aspartate => beta-Alanine. L-Aspartate <=> beta-Alanine + CO2 (R00489, EC 4.1.1.11). Catalysed by aspartate 1-decarboxylase: HWI92_22575.
5) (R)-Pantoate + beta-Alanine => Pantothenate. ATP + (R)-Pantoate + beta-Alanine <=> AMP + Diphosphate + Pantothenate (R02473, EC 6.3.2.1). Catalysed by pantoate--beta-alanine ligase: HWI92_22585.

[Reaction sequence 16 (genes listed for only part of it)]
1) Tetrahydrofolate => 5,10-Methylenetetrahydrofolate. 5,10-Methylenetetrahydrofolate + Glycine + H2O <=> Tetrahydrofolate + L-Serine (R00945, EC 2.1.2.1). Catalysed by glycine hydroxymethyltransferase: HWI92_18890.
2) 5,10-Methylenetetrahydrofolate <=> 5,10-Methenyltetrahydrofolate. 5,10-Methylenetetrahydrofolate + NADP+ <=> 5,10-Methenyltetrahydrofolate + NADPH (R01220, EC 1.5.1.5). Catalysed by methylenetetrahydrofolate dehydrogenase (NADP+) / methenyltetrahydrofolate cyclohydrolase: HWI92_02830.
3) 5,10-Methenyltetrahydrofolate <=> 10-Formyltetrahydrofolate. 5,10-Methenyltetrahydrofolate + H2O <=> 10-Formyltetrahydrofolate + H+ (R01655, EC 3.5.4.9). Catalysed by methylenetetrahydrofolate dehydrogenase (NADP+) / methenyltetrahydrofolate cyclohydrolase: HWI92_02830.
4) 10-Formyltetrahydrofolate => Tetrahydrofolate. Reaction R00943.

[Further reactions]
* 2-Methoxy-6-all-trans-polyprenyl-1,4-benzoquinol => 5-Methoxy-2-methyl-3-(all-trans-polyprenyl)benzene-1,4-diol. S-Adenosyl-L-methionine + 2-Methoxy-6-all-trans-polyprenyl-1,4-benzoquinol <=> S-Adenosyl-L-homocysteine + 5-Methoxy-2-methyl-3-(all-trans-polyprenyl)benzene-1,4-diol (R09737, EC 2.1.1.201). Catalysed by demethylmenaquinone methyltransferase / 2-methoxy-6-polyprenyl-1,4-benzoquinol methylase: ubiE.
* Cob(II)yrinate a,c diamide => Adenosyl cobyrinate a,c diamide. 2 ATP + 2 Cob(II)yrinate a,c diamide + [Reduced NADPH---hemoprotein reductase] <=> 2 Triphosphate + 2 Adenosyl cobyrinate a,c diamide + [Oxidized NADPH---hemoprotein reductase] (R12184, EC 2.5.1.17). Catalysed by cob(I)alamin adenosyltransferase: HWI92_21530.
* Coproporphyrin III => Fe-coproporphyrin III. Fe-coproporphyrin III + 2 H+ <=> Coproporphyrin III + Fe2+ (R11329, EC 4.99.1.9). Catalysed by protoporphyrin/coproporphyrin ferrochelatase: hemH.
* 2-Oxo-3-hydroxy-4-phosphobutanoate <=> O-Phospho-4-hydroxy-L-threonine. O-Phospho-4-hydroxy-L-threonine + 2-Oxoglutarate <=> 2-Oxo-3-hydroxy-4-phosphobutanoate + L-Glutamate (R05085, EC 2.6.1.52). Catalysed by phosphoserine aminotransferase: HWI92_22450.
* 3-Amino-2-oxopropyl phosphate => Pyridoxine phosphate. 3-Amino-2-oxopropyl phosphate + 1-Deoxy-D-xylulose 5-phosphate <=> Pyridoxine phosphate + Orthophosphate + 2 H2O (R05838, EC 2.6.99.2). Catalysed by pyridoxine 5-phosphate synthase: HWI92_22730.
* Pyridoxine phosphate => Pyridoxal phosphate. Pyridoxine phosphate + Oxygen <=> Hydrogen peroxide + Pyridoxal phosphate (R00278, EC 1.4.3.5). Catalysed by pyridoxamine 5'-phosphate oxidase: pdxH (HWI92_08190).
* Thiamin monophosphate => Thiamine. Thiamin monophosphate + H2O <=> Thiamine + Orthophosphate (R02135, EC 3.1.3.1). Catalysed by alkaline phosphatase: HWI92_02530, HWI92_07370.
* Thiamine => Thiamin diphosphate. ATP + Thiamine <=> AMP + Thiamin diphosphate (R00619, EC 2.7.6.2). Catalysed by thiamine pyrophosphokinase: HWI92_15585.
* Phosphoenolpyruvate => (2R)-O-Phospho-3-sulfolactate. (2R)-O-Phospho-3-sulfolactate <=> Sulfite + Phosphoenolpyruvate (R07476, EC 4.4.1.19). Catalysed by phosphosulfolactate synthase: HWI92_15595.
* (2R)-O-Phospho-3-sulfolactate => (2R)-3-Sulfolactate. (2R)-O-Phospho-3-sulfolactate + H2O <=> (2R)-3-Sulfolactate + Orthophosphate (R05789, EC 3.1.3.71). Catalysed by 2-phosphosulfolactate phosphatase: HWI92_22545.
* GTP => (8S)-3',8-Cyclo-7,8-dihydroguanosine 5'-triphosphate. GTP + S-Adenosyl-L-methionine + Reduced acceptor <=> (8S)-3',8-Cyclo-7,8-dihydroguanosine 5'-triphosphate + 5'-Deoxyadenosine + L-Methionine + Acceptor (R09394, EC 4.1.99.22). Catalysed by GTP 3',8-cyclase: moaA (HWI92_14425).
* Precursor Z => Molybdopterin. Precursor Z + 2 Thiocarboxy-[sulfur-carrier protein] <=> Molybdopterin + 2 Sulfur-carrier protein (R09395, EC 2.8.1.12). Catalysed by molybdopterin synthase catalytic subunit: HWI92_14435.
* Adenylated molybdopterin => Molybdoenzyme molybdenum cofactor. Adenylated molybdopterin + Molybdate <=> Molybdoenzyme molybdenum cofactor + AMP + H2O (R09735, EC 2.10.1.1). Catalysed by molybdopterin molybdotransferase: HWI92_14445.
* 3-Aminopropanal => beta-Alanine. 3-Aminopropanal + NAD+ + H2O <=> beta-Alanine + NADH + H+ (R00904, EC 1.2.1.3). Catalysed by aldehyde dehydrogenase (NAD+): HWI92_06425.
* Chorismate => 4-Amino-4-deoxychorismate. Chorismate + L-Glutamine <=> 4-Amino-4-deoxychorismate + L-Glutamate (R01716, EC 2.6.1.85). Catalysed by para-aminobenzoate synthetase component I: HWI92_21095.
* 4-Amino-4-deoxychorismate => 4-Aminobenzoate. 4-Amino-4-deoxychorismate <=> 4-Aminobenzoate + Pyruvate (R05553, EC 4.1.3.38). Catalysed by 4-amino-4-deoxychorismate lyase: HWI92_21090.
* Phylloquinone => Phylloquinol. Phylloquinone + NADH + H+ <=> Phylloquinol + NAD+ (R03816, EC 1.6.5.2). Catalysed by NAD(P)H dehydrogenase (quinone): HWI92_03400, HWI92_07475.
* Heme => Heme O. Heme + H2O + trans,trans-Farnesyl diphosphate <=> Heme O + Diphosphate (R07411, EC 2.5.1.141). Catalysed by heme o synthase: cyoE (HWI92_20620).
* Heme O => Heme A. Heme O + H2O + 2 Acceptor <=> Heme A + 2 Reduced acceptor (R07412, EC 1.17.99.9). Catalysed by heme a synthase: HWI92_20615.
* GTP => 7,8-Dihydroneopterin 3'-triphosphate. GTP + H2O <=> 7,8-Dihydroneopterin 3'-triphosphate + Formate (R00424, EC 3.5.4.16). Catalysed by GTP cyclohydrolase IA: folE.
* 7,8-Dihydroneopterin 3'-triphosphate => 6-Pyruvoyltetrahydropterin. 7,8-Dihydroneopterin 3'-triphosphate <=> 6-Pyruvoyltetrahydropterin + Triphosphate (R04286, EC 4.2.3.12). Catalysed by 6-pyruvoyltetrahydropterin/6-carboxytetrahydropterin synthase: HWI92_03240, HWI92_24680.
* 4-Methyl-5-(2-phosphooxyethyl)thiazole + 4-Amino-5-hydroxymethyl-2-methylpyrimidine diphosphate => Thiamin monophosphate. 4-Amino-5-hydroxymethyl-2-methylpyrimidine diphosphate + 4-Methyl-5-(2-phosphooxyethyl)thiazole <=> Diphosphate + Thiamin monophosphate (R03223, EC 2.5.1.3). Catalysed by thiamine-phosphate pyrophosphorylase: HWI92_07590, thiE.
* Menaquinone => Menaquinol. Menaquinone + H+ + NADH <=> Menaquinol + NAD+ (R02964, EC 1.6.5.2). Catalysed by NAD(P)H dehydrogenase (quinone): HWI92_03400, HWI92_07475.
* NAD+ => NADP+. ATP + NAD+ <=> ADP + NADP+ (R00104, EC 2.7.1.23). Catalysed by NAD+ kinase: HWI92_18370.
* Dihydrofolate <=> Folate. Dihydrofolate + NAD+ <=> Folate + NADH + H+ (R02235, EC 1.5.1.3). Catalysed by dihydrofolate reductase: HWI92_13810, HWI92_16565.
* Folate => Tetrahydrofolate. Tetrahydrofolate + 2 NAD+ <=> Folate + 2 NADH + 2 H+ (R00937, EC 1.5.1.3). Catalysed by dihydrofolate reductase: HWI92_13810, HWI92_16565.
* Tetrahydrofolate <=> THF-L-glutamate. ATP + Tetrahydrofolate + L-Glutamate <=> ADP + Orthophosphate + THF-L-glutamate (R00942, EC 6.3.2.17). Catalysed by dihydrofolate synthase / folylpolyglutamate synthase: HWI92_05765.
* Folate => Tetrahydrofolate. Tetrahydrofolate + 2 NADP+ <=> Folate + 2 NADPH + 2 H+ (R00940, EC 1.5.1.3). Catalysed by dihydrofolate reductase: HWI92_13810, HWI92_16565.
* Dihydrofolate <=> Folate. Dihydrofolate + NADP+ <=> Folate + NADPH + H+ (R02236, EC 1.5.1.3). Catalysed by dihydrofolate reductase: HWI92_13810, HWI92_16565.
* Thiamine => 5-(2-Hydroxyethyl)-4-methylthiazole + 4-Amino-5-hydroxymethyl-2-methylpyrimidine. Thiamine + H2O <=> 4-Amino-5-hydroxymethyl-2-methylpyrimidine + 5-(2-Hydroxyethyl)-4-methylthiazole + H+ (R02133, EC 3.5.99.2). Catalysed by thiaminase (transcriptional activator TenA): tenA (HWI92_13725).
* 4-Amino-5-hydroxymethyl-2-methylpyrimidine => 4-Amino-2-methyl-5-(phosphooxymethyl)pyrimidine. ATP + 4-Amino-5-hydroxymethyl-2-methylpyrimidine <=> ADP + 4-Amino-2-methyl-5-(phosphooxymethyl)pyrimidine (R03471, EC 2.7.1.49). Catalysed by hydroxymethylpyrimidine/phosphomethylpyrimidine kinase: thiD.
* 5-(2-Hydroxyethyl)-4-methylthiazole => 4-Methyl-5-(2-phosphooxyethyl)thiazole. ATP + 5-(2-Hydroxyethyl)-4-methylthiazole <=> ADP + 4-Methyl-5-(2-phosphooxyethyl)thiazole (R04448, EC 2.7.1.50). Catalysed by hydroxyethylthiazole kinase: thiM (HWI92_13740).
* Enzyme N6-(dihydrolipoyl)lysine <=> Enzyme N6-(lipoyl)lysine. Enzyme N6-(dihydrolipoyl)lysine + NAD+ <=> Enzyme N6-(lipoyl)lysine + NADH + H+ (R07618, EC 1.8.1.4). Catalysed by dihydrolipoyl dehydrogenase: lpdA (HWI92_17885).
* L-Methionine => S-Adenosyl-L-methionine. Orthophosphate + Diphosphate + S-Adenosyl-L-methionine <=> ATP + L-Methionine + H2O (R00177, EC 2.5.1.6). Catalysed by S-adenosylmethionine synthetase: HWI92_15125.
* Nicotinate => Nicotinate D-ribonucleotide. Nicotinate D-ribonucleotide + Diphosphate + ADP + Orthophosphate <=> Nicotinate + 5-Phospho-alpha-D-ribose 1-diphosphate + ATP + H2O + H+ (R01724, EC 6.3.4.21). Catalysed by nicotinate phosphoribosyltransferase: HWI92_13420.
* Cob(I)alamin => Cobamide coenzyme. ATP + Cob(I)alamin <=> Triphosphate + Cobamide coenzyme (R01492, EC 2.5.1.17). Catalysed by cob(I)alamin adenosyltransferase: HWI92_21530.
* L-Cysteine => [Enzyme]-S-sulfanylcysteine. [Enzyme]-cysteine + L-Cysteine <=> [Enzyme]-S-sulfanylcysteine + L-Alanine (R07460, EC 2.8.1.7). Catalysed by cysteine desulfurase: HWI92_02160, HWI92_11590, HWI92_12030, HWI92_15705, HWI92_16910.
* 7,8-Dihydrobiopterin => Tetrahydrobiopterin. Tetrahydrobiopterin + NADP+ <=> 7,8-Dihydrobiopterin + NADPH + H+ (R11765, EC 1.5.1.3). Catalysed by dihydrofolate reductase: HWI92_13810, HWI92_16565.
* THF-polyglutamate <=> THF-polyglutamate. ATP + THF-polyglutamate(n) + L-Glutamate <=> ADP + Orthophosphate + THF-polyglutamate(n+1) (R04241, EC 6.3.2.17). Catalysed by dihydrofolate synthase / folylpolyglutamate synthase: HWI92_05765.

This pathway is Biosynthesis of cofactors - Dyadobacter sandarakinus.
KEGG pathway dsn01240
Class: Pathway map

[Modules complete in this genome]
* Tetrahydrofolate biosynthesis, GTP => THF (M00126)
* Adenine ribonucleotide biosynthesis, IMP => ADP,ATP (M00049)
* Pyrimidine ribonucleotide biosynthesis, UMP => UDP/UTP,CDP/CTP (M00052)
* NAD biosynthesis, aspartate => quinolinate => NAD (M00115)
* Coenzyme A biosynthesis, pantothenate => CoA (M00120)
* Heme biosynthesis, plants and bacteria, glutamate => heme (M00121)
* Lipoic acid biosynthesis, plants and bacteria, octanoyl-ACP => dihydrolipoyl-E2/H (M00881)
